2420310.3 (emmamglass/Bacterial_Pathogens_GENRE_Database): Drug metabolism - other enzymes
Organism: Streptococcus sp. FDAARGOS_522
10 reactions and 13 genes.
The model file names no subsystems; reactions are grouped by the subsystem or pathway that their identifiers have in BiGG, VMH, KEGG or MetaCyc, so a group may be only a fragment of its pathway.
Identifiers like sagm:BSA_7880 are KEGG genes, often of other species, which seem to stand in for this genome's matching genes.

1. SN38 glucuronide glucuronosohydrolase (rxn15727_c), EC 3.2.1.31
   SN-38G + H2O <=> SN-38 + beta-D-Glucuronic acid  (cytosol)
   Genes: sagm:BSA_7880

2. 5'-deoxy-5-fluorocytidine aminohydrolase (rxn11749_c), EC 3.5.4.5
   5'-Deoxy-5-fluorocytidine + H2O + H+ <=> Doxifluridine + NH3  (cytosol)
   Genes: sag:SAG0953 or sagp:V193_04415

3. 5-fluorouridine:phosphate alpha-D-ribosyltransferase (rxn11757_c), EC 2.4.2.3
   5-FU + Ribose 1-phosphate => 5-Fluorouridine + Phosphate  (cytosol)
   Genes: glo:Glov_2578 or spy:SPy_1869

4. ATP:5-fluorouridine 5'-phosphotransferase (rxn11760_c), EC 2.7.1.48
   ATP + 5-Fluorouridine <=> 5-Fluorouridine monophosphate + ADP + H+  (cytosol)
   Genes: sag:SAG0826

5. 6-Methylthiopurine 5'-Monophosphate Ribonucleotide:Diphosphate Phospho-D-Ribosyltransferase (rxn11766_c), EC 2.4.2.8
   6-Methylmercaptopurine + PRPP <=> 6-Methylthioinosine-5'-monophosphate + PPi + H+  (cytosol)
   Genes: sag:SAG0015

6. 6-Thioinosine 5'-Monophosphate:Diphosphate Phospho-D-Ribosyltransferase (rxn11765_c), EC 2.4.2.8
   Mercaptopurine + PRPP <=> 6-Thioinosine 5'-monophosphate + PPi + H+  (cytosol)
   Genes: sag:SAG0015

7. 6-thioinosine 5'-monophosphate:NAD+ oxidoreductase (rxn11768_c), EC 1.1.1.205
   6-Thioinosine 5'-monophosphate + H2O + NAD <=> 6-Thioxanthine 5'-monophosphate + NADH + H+  (cytosol)
   Genes: mvu:Metvu_1243 or sag:SAG2159 or acf:AciM339_0729

8. 6-Thioxanthine 5'-Monophosphate:L-Glutamine Amido-Ligase (Amp-Forming) (rxn11772_c), EC 6.3.5.2
   H2O + ATP + L-Glutamine + 6-Thioxanthine 5'-monophosphate <=> 6-Thioguanosine monophosphate + PPi + AMP + L-Glutamate + 3 H+  (cytosol)
   Genes: chv:CHELV3228_0390 or sag:SAG0967

9. 6-Thioguanosine Monophosphate:Diphosphate Phospho-D-Ribosyltransferase (rxn11773_c), EC 2.4.2.8
   Thioguanine + PRPP <=> PPi + H+ + 6-Thioguanosine monophosphate  (cytosol)
   Genes: sag:SAG0015

10. ATP:5-fluorodeoxyuridine 5'-phosphotransferase (rxn11761_c), EC 2.7.1.21
   Floxuridine + ATP <=> 5-Fluorodeoxyuridine monophosphate + ADP + H+  (cytosol)
   Genes: sagm:BSA_11480